A KEGG organism pathway
Organism: Helicobacter pylori oki673 (Prokaryotes > Bacteria > Campylobacterota > Helicobacter)
The steps and any description are KEGG's general ones. This genome's genes are matched to them by orthology.
Only part of this genome's gene assignments is listed here.

[Genes]
- HPOKI673_02265: 7-alpha-hydroxysteroid dehydrogenase [K00076; EC 1.1.1.159]

The pathway described above: Secondary bile acid biosynthesis - Helicobacter pylori oki673
KEGG pathway hpyg00121
Class: Metabolism > Lipid metabolism
